Core39765.1 SEED model (ModelSEED/ProjectNotebooks): MLST
Organism: Hydrogenovibrio crunogenus
4 reactions and 3 genes.

- NADP + Shikimate <-> NADPH + H+ + 3-Dehydroshikimate in the cytosol. Shikimate:NADP+ 5-oxidoreductase (EC 1.1.1.25), encoded by peg.2228.
- ATP + dGMP <-> ADP + dGDP in the cytosol. ATP:(d)GMP phosphotransferase (EC 2.7.4.8), encoded by peg.492.
- ATP + GMP <-> ADP + GDP in the cytosol. ATP:(d)GMP phosphotransferase (EC 2.7.4.8), encoded by peg.492.
- Glyceraldehyde3-phosphate <-> Glycerone-phosphate in the cytosol. D-Glyceraldehyde-3-phosphate ketol-isomerase (EC 5.3.1.1), encoded by peg.1766.

Genes: peg.2228, peg.492, peg.1766